KBase model GCF_001729525.1: Alternate Carbon Metabolism
Organism: Brevibacterium aurantiacum
4 reactions and 4 genes.
The model file names no subsystems; reactions are grouped by the subsystem or pathway that their identifiers have in BiGG, VMH, KEGG or MetaCyc, so a group may be only a fragment of its pathway.

- H2O + LACT <=> D-Glucose + Galactose in the cytosol. Lactose galactohydrolase (EC 3.2.1.108, 3.2.1.23), encoded by BLSMQ_RS09120. KEGG R06114.
- Glycolate + Ubiquinone-8 <=> Glyoxalate + Ubiquinol-8 in the cytosol. Glycolate oxidase, encoded by BLSMQ_RS12670 and BLSMQ_RS12675 and BLSMQ_RS12680.
- Glycolate + Menaquinone 8 => Glyoxalate + Menaquinol 8 in the cytosol. Glycolate oxidase, encoded by BLSMQ_RS12670 and BLSMQ_RS12675 and BLSMQ_RS12680.
- Glycolate + 2-Demethylmenaquinone 8 => Glyoxalate + 2-Demethylmenaquinol 8 in the cytosol. Glycolate oxidase, encoded by BLSMQ_RS12670 and BLSMQ_RS12675 and BLSMQ_RS12680.